Exchange and demand reactions in Escherichia coli str. K-12 substr. MG1655
Subsystem of iML1515_NMN_GAPN_anaerobic (SystemsBioinformatics/CatProductsAnalysis), a genome-scale metabolic model of Escherichia coli str. K-12 substr. MG1655. It holds 331 reactions.

Boundary reactions, extracellular space, both ways: Phosphate; CO2; Iron (Fe3+); H+; Manganese; Fe2+; D-Glucose; Zinc; Magnesium; Calcium; Nickel; Copper; Selenate; Co2+; H2O; Molybdate; Sulfate; Ammonium; Potassium; Sodium; Chloride; Tungstate; Selenite; Biotin.

Boundary reactions, extracellular space, leaves the system: L-Methionine; L-Methionine Sulfoxide; N-Acetyl-D-glucosamine; Cellobiose; L-Carnitine; Hypoxanthine; L-Isoleucine; L-Lactate; L-Leucine; D-Gluconate; Nitrate; Ornithine; L-Glutamine; L-Proline; D-Mannose; Adenine; 4-Aminobutanoate; Acetate; 2-Oxoglutarate; L-Arginine; Succinate; Thymidine; D-Ribose; L-Tyrosine; Cytidine; Deoxycytidine; Fumarate; D-Sorbitol; L-Glutamate; Guanine; Putrescine; Spermidine; Thymine; Xanthosine; Allantoin; Uracil; L-Valine; Xanthine; Deoxyguanosine; L-Arabinose; D-Fructose; D-Galactose; D-Xylose; Deoxyuridine; Formate; Glycine; Hydrogen; L-Lysine; L-Serine; Thiamin; L-Tryptophan; Deoxyinosine; FMN; Oxidized glutathione; Trimethylamine N-oxide; Acetaldehyde; Melibiose; Sucrose; Trehalose; Hexadecenoate (n-C16:1); D-Lactate; Tetradecenoate (n-C14:1); Hydrogen sulfide; Reduced glutathione; Meso-2,6-Diaminoheptanedioate; N-Acetylneuraminate; AMP; Dihydroxyacetone; L-Fucose; D-Methionine; L-tartrate; Taurine; Maltopentaose; D-Glyceraldehyde; D-Glucuronate; NMN; Urea; D-Fructose 6-phosphate; L-Rhamnose; Tetradecanoate (n-C14:0); Glycolate; D-Glucose 6-phosphate; 2-Dehydro-3-deoxy-D-gluconate; S-Methyl-L-methionine; D-Galactarate; L-Idonate; Indole; 3-hydroxycinnamic acid; Acetoacetate; N-Acetyl-D-mannosamine; D-Galacturonate; Adenosine; Inosine; Glycerol 3-phosphate; Butyrate (n-C4:0); Lactose; Octadecanoate (n-C18:0); Cob(I)alamin; Nicotinate; Deoxyadenosine; D-Serine; D-Glucosamine 6-phosphate; 1,5-Diaminopentane; Octadecenoate (n-C18:1); Cyanate; D-Galactonate; Glycine betaine; Sulfite; L-Ascorbate; Beta-Alanine; Agmatine; Myo-Inositol hexakisphosphate; Phosphonate; Hexanoate (n-C6:0); L-Lyxose; N-Acetylmuramate; Decanoate (n-C10:0); D-Allose; Octanoate (n-C8:0); L-Xylulose; GDP; GTP; Trimethylamine; D-Fructuronate; Maltotriose; Cobinamide; Aerobactin; Coprogen; Methane; Adenosylcobalamin; Propionate (n-C3:0); Nitric oxide; Flavin adenine dinucleotide oxidized; Methanol; Fe(III)dicitrate; Fe(III)hydroxamate; Ferrichrome; Fe-enterobactin; Generic ferrioxamine-Fe-III; 3 AMP; Guanosine 3 phosphate; 3 UMP; (R)-Glycerate; (enterobacterial common antigen)x4 core oligosaccharide lipid A; D-Malate; Mercury charged 2; Protoheme; Methanesulfonate; 2',3'-Cyclic AMP; 2',3'-Cyclic GMP.

Boundary reactions, extracellular space, leaves the system: 2',3'-Cyclic UMP; Sulfoacetate; Butanesulfonate; Ethanesulfonate; Tyramine; IMP; Fe(III)hydoxamate, unloaded; 2,3-diaminopropionate; Cadmium; Enterochelin; Ferrichrome minus Fe(III); Cys Gly; N,N'-diacetylchitobiose; GMP; Hydrogen peroxide; UMP; Pyridoxamine; Fructoselysine; Phosphoethanolamine KDO(2)-lipid (A); Hepta-acylated core oligosaccharide lipid A (E. coli); Ethanolamine; Hexadecanoate (n-C16:0); D-Glucarate; D-Alanine; D-Mannitol; Maltose; (R)-Pantothenate; L-Asparagine; Citrate; Nitrite; D-Glucosamine; Myo-Inositol; L-Phenylalanine; L-Threonine; Uridine; Dodecanoate (n-C12:0); Alpha-D-Ribose 5-phosphate; Glycerol 2-phosphate; Hepta-acylated KDO(2)-lipid (A); CMP; Maltohexaose; Cytosine; Ethanol; Sn-Glycero-3-phosphoethanolamine; Phenylacetaldehyde; L-Histidine; Dimethyl sulfoxide; (S)-Propane-1,2-diol; Phenylpropanoate; N-Acetyl-D-glucosamine 1-phosphate; Galactitol; D-Glucuronate 1-phosphate; L-Threonine O-3-phosphate; Formaldehyde; Pyridoxine; N-Acetyl-D-galactosamine; Sulfur dioxide; Dimethyl sulfide; N-Acetyl-D-galactosamine 1-phosphate; Hydrogen cyanide; Phosphotyrosine; UDP-N-acetyl-D-glucosamine; UDP-N-acetyl-D-galactosamine; UDPglucose; UDPgalactose; UDP-D-glucuronate; 1,4-alpha-D-glucan; O-Phospho-L-serine; Xanthosine 5'-phosphate; DAMP; DIMP C10H12N4O7P; Thiocyanate; Ferric 2,3-dihydroxybenzoylserine; Ferroxamine minus Fe(3); Sn-Glycero-3-phosphocholine; Glycerophosphoglycerol; Sn-Glycero-3-phospho-1-inositol; Glycerophosphoserine; Phenethylamine; 3,4-Dihydroxyphenylacetaldehyde; L-Cysteine; Guanosine; Orotate; 2(alpha-D-Mannosyl)-D-glycerate; L-methionine-R-sulfoxide; DGMP; 4-Hydroxyphenylacetaldehyde; 3-(3-hydroxy-phenyl)propionate; D-Mannose 6-phosphate; Thiosulfate; Nitrous oxide; Maltotetraose; D-Alanyl-D-alanine; DTMP; Lipoate; Pyridoxal; D-Glucose 1-phosphate; L-Prolinylglycine; Beta D-Galactose; DUMP; (R)-Propane-1,2-diol; Superoxide anion; Alpha-D-Galactose 1-phosphate; DCMP; 2',3'-Cyclic CMP; 3 CMP; Urate; Shikimate; Coprogen unloaded (no Fe(III)); Silver; D-Cysteine; O-Acetyl-L-serine; Cu+; Aerobactin minus Fe3; Dopamine; D-tartrate; L-Galactonate; L-Homoserine; D-Carnitine; L-alanine-D-glutamate-meso-2,6-diaminoheptanedioate-D-alanine; 5-Dehydro-D-gluconate; L-alanine-D-glutamate-meso-2,6-diaminoheptanedioate; Psicoselysine; N-Acetyl-D-glucosamine(anhydrous)N-Acetylmuramic acid; Propanal; L-alanine-D-glutamate; 5-Methylthio-D-ribose; L-alanine-L-glutamate; Tetracycline; Minocycline; Arbutin; D-Xylonate; (2R,4S)-2-methyl-2,3,3,4-tetrahydroxytetrahydrofuran; Doxorubicin; 2,3-Dihydroxypropane-1-sulfonate; Cesium ion; Fusidic acid; Methylphosphonic acid; Chloramphenicol; Novobiocin; 2 Deoxy D glucose; Sulphoquinovose; 4-aminobenzoyl-glutamate; Rifampin; 1-O-methyl-Beta-D-glucuronate; Quinate; 3-Hydroxypropanoate; Lumped biomass extracellular.

Boundary reactions, extracellular space, closed by default: O2; Protein macromolecule extracellular; Lipid macromolecule extracellular; Lipopolysaccharide macromolecule extracellular; Murein macromolecule extracellular; DNA macromolecule extracellular; RNA macromolecule extracellular; Lumped cofactor extracellular; Lumped ions extracellular.